EMBL GEMs Lascolabacillus massiliensis SIT8, a genome-scale metabolic model of Lascolabacillus massiliensis SIT8: subsystems with one or two reactions
The model file names no subsystems; reactions are grouped by the subsystem or pathway that their identifiers have in BiGG, VMH, KEGG or MetaCyc, so a group may be only a fragment of its pathway.

Ubiquinone and other terpenoid-quinone biosynthesis
1. 2 succinyl 6 hydroxy 2 4 cyclohexadiene 1 carboxylate synthase, EC 2.2.1.9, 2.5.1.64, 4.1.1.71
   2-Oxoglutarate + H+ + Isochorismate → 2-Succinyl-6-hydroxy-2,4-cyclohexadiene-1-carboxylate + CO2 + Pyruvate  (cytosol)
   Genes: WP_053825879.1

Tyrosine metabolism
1. 5 carboxymethyl 2 hydroxymuconate delta isomerase, EC 5.3.3.10
   5-Carboxymethyl-2-hydroxymuconate → 5-Carboxy-2-oxohept-3-enedioate  (cytosol)
2. 2-hydroxyhepta-2,4-diene-1,7-dioate isomerase
   2-Hydroxyhepta-2-4-dienedioate ⇌ 2-Oxohept-3-ene-1,7-dioate  (cytosol)
   Genes: WP_045090407.1

Aminosugars metabolism
1. Phosphoacetylglucosamine mutase, EC 5.4.2.3
   N-Acetyl-D-glucosamine 6-phosphate ⇌ N-Acetyl-D-glucosamine 1-phosphate  (cytosol)

Carbohydrate Metabolism
1. Acetolactate decarboxylase, EC 4.1.1.5
   (S)-2-Acetolactate + H+ → CO2 + R Acetoin  (cytosol)

Propanoate metabolism
1. Acetyl-CoA synthase (propionate), EC 6.2.1.17
   ATP + CoA + Propionate (n-C3:0) → AMP + Propanoyl-CoA + Diphosphate  (cytosol)
   Genes: WP_045089783.1
2. Propionyl-CoA carboxylase, EC 6.4.1.3
   ATP + Bicarbonate + Propanoyl-CoA → ADP + H+ + (S)-Methylmalonyl-CoA + Phosphate  (cytosol)
   Genes: WP_053826247.1 or (WP_045090001.1 and WP_045090002.1)

Alternate Carbon, Butanediol Metabolism
1. Acetoin dehydrogenase
   CoA + NAD+ + R Acetoin → Acetaldehyde + Acetyl-CoA + H+ + NADH  (cytosol)
   Genes: WP_045090137.1 and WP_045090140.1 and WP_053826029.1 and WP_053826031.1

Nucleotide Metabolism
1. Adenylate kinase (Inorganic triphosphate), EC 2.7.4.3
   AMP + Inorganic triphosphate ⇌ ADP + Diphosphate  (cytosol)
   Genes: WP_045088761.1
2. CTP synthase  NH3, EC 6.3.4.2
   ATP + Ammonium + UTP → ADP + CTP + 2 H+ + Phosphate  (cytosol)
   Genes: WP_045089762.1

Nucleotides
1. Adenylate kinase (d form)
   DAMP + DATP ⇌ 2 DADP  (cytosol)
   Genes: WP_045088761.1

IMP Biosynthesis
1. Phosphoribosylaminoimidazole carboxylase, EC 4.1.1.21
   5-amino-1-(5-phospho-D-ribosyl)imidazole + CO2 ⇌ 5-amino-1-(5-phospho-D-ribosyl)imidazole-4-carboxylate + H+  (cytosol)
   Genes: WP_045089709.1

Glycerolipid metabolism
1. Alcohol dehydrogenase  glycerol  NADP, EC 1.1.1.72
   D-Glyceraldehyde + H+ + NADPH → Glycerol + NADP+  (cytosol)
   Genes: WP_053826456.1

Tryptophan metabolism
1. Aldehyde dehydrogenase (indole-3-acetaldehyde, NAD), EC 1.2.1.3
   H2O + NAD+ + Indole 3 acetaldehyde → 2 H+ + NADH + Indole 3 acetate  (cytosol)
2. Tryptophan transaminase, EC 2.6.1.27
   2-Oxoglutarate + L-Tryptophan ⇌ L-Glutamate + Indolepyruvate  (cytosol)
   Genes: WP_053825991.1

Purine metabolism
1. Allantoin transport in via proton symport
   Allantoin [extracellular space] + H+ [extracellular space] ⇌ Allantoin [cytosol] + H+ [cytosol]
2. Nucleoside diphosphate kinase  ATPIDP, EC 2.7.4.6
   ATP + IDP → ADP + ITP  (cytosol)
   Genes: WP_045089336.1

Phenylalanine, tyrosine and tryptophan biosynthesis
1. Anthranilate synthase 2, EC 4.1.3.27
   Chorismate + Ammonium → Anthranilate + H+ + H2O + Pyruvate  (cytosol)
   Genes: WP_045090469.1 and WP_045090470.1

Carbohydrates and related molecules
1. Arabinose reductase, EC 1.1.1.2, 1.1.1.21
   L-Arabinose + H+ + NADPH ⇌ NADP+ + L Arabinitol  (cytosol)
   Genes: WP_053826905.1
2. Gluconokinase, EC 2.7.1.12
   ATP + D Gluconate → 6-Phospho-D-gluconate + ADP + H+  (cytosol)

ARG transport
1. Arginine/ornithine antiporter
   Ornithine [cytosol] + L-Arginine [extracellular space] ⇌ L-Arginine [cytosol] + Ornithine [extracellular space]
   Genes: WP_074010757.1

Starch and sucrose metabolism
1. Beta-glucosidase, EC 3.2.1.74
   H2O + Cellobiose → 2 D-Glucose  (cytosol)
   Genes: WP_053826028.1 or WP_053826425.1
2. Alpha glucosidase, EC 3.2.1.20
   H2O + Maltose → 2 D-Glucose  (cytosol)
   Genes: WP_053826294.1 or WP_074010707.1

Coenzymes and prosthetic groups
1. Biotin synthase, EC 2.8.1.6
   Dethiobiotin + 2 Sulfur → Biotin + H+ + Hydrogen sulfide  (cytosol)

Alternate Carbon and Nitrogen source, Amines and Polyamines Metabolism
1. CHOLINE-SULFATASE-RXN, EC 3.1.6.6
   H2O + Choline sulfate → Choline + H+ + Sulfate  (cytosol)
   Genes: WP_052673243.1

Membrane bioenergetics
1. Menauinol oxidase  72 protons
   4 H+ [cytosol] + 0.5 O2 [cytosol] + Menaquinol 7 [cytosol] → H2O [cytosol] + 4 H+ [extracellular space] + Menaquinone 7 [cytosol]
2. NADH dehydrogenase  Menaquinone 7  no proton
   H+ + NADH + Menaquinone 7 → NAD+ + Menaquinol 7  (cytosol)
   Genes: WP_045089307.1

Pyrimidine metabolism
1. DCMP deaminase, EC 3.5.4.12
   DCMP + H+ + H2O ⇌ DUMP + Ammonium  (cytosol)
   Genes: WP_045090327.1
2. Uridine kinase (ITP:Uridine), EC 2.7.1.48
   ITP + Uridine → H+ + IDP + UMP  (cytosol)
   Genes: WP_053826386.1

Folate biosynthesis
1. Dihydroneopterin aldolase
   Dihydroneopterin → Glycolaldehyde + 2 Amino 4 hydroxy 6 hydroxymethyl 7 8 dihydropteridine  (cytosol)
   Genes: WP_053826321.1
2. PABB, EC 2.6.1.85
   Chorismate + Ammonium → 4-amino-4-deoxychorismate + H2O  (cytosol)
   Genes: WP_053826517.1

Riboflavin metabolism
1. GTP cyclohydrolase II
   GTP + 3 H2O → Formate + 2 H+ + Diphosphate + 2 5 Diamino 6 hydroxy 4 5 phosphoribosylamino pyrimidine  (cytosol)
   Genes: WP_053826341.1
2. Diaminohydroxyphosphoribosylaminopyrimidine deaminase
   H+ + H2O + 2 5 Diamino 6 hydroxy 4 5 phosphoribosylamino pyrimidine → 5-Amino-6-(5'-phosphoribosylamino)uracil + Ammonium  (cytosol)
   Genes: WP_053827176.1

Pyrimidine catabolism
1. Dihydrouracil dehydrogenase (NADP), EC 1.3.1.2
   5,6-dihydrouracil + NADP+ ⇌ H+ + NADPH + Uracil  (cytosol)
   Genes: WP_053827204.1

Respiratory chain
1. FRDO, EC 1.18.1.2
   NADP+ + Reduced ferredoxin ⇌ H+ + NADPH + Oxidized ferredoxin  (cytosol)
   Genes: WP_053826039.1 and WP_082057387.1

Glycine, serine and threonine metabolism
1. Glycine-cleavage complex, EC 1.4.4.2
   Glycine + H+ + Lipoylprotein → CO2 + S Aminomethyldihydrolipoylprotein  (cytosol)
   Genes: WP_053826405.1
2. Dihydrolipoamide dehydrogenase
   NAD+ + Dihydrolipoyl carrier protein LarG → H+ + NADH + Lipoyl carrier protein LarG  (cytosol)
   Genes: WP_045089708.1 and WP_053826030.1

One carbon pool by folate
1. Glycine cleavage complex, EC 2.1.2.10
   5,6,7,8-Tetrahydrofolate + S Aminomethyldihydrolipoylprotein → 5,10-Methylenetetrahydrofolate + Ammonium + Dihydrolipolprotein  (cytosol)
   Genes: WP_045090054.1 or (WP_045089708.1 and WP_045090054.1)

Glucan Metabolism
1. Glucan hydrolysis by beta-1,4- and beta-1,3 glucosidase
   3 H2O + Beta-1,3/1,4-glucan (Barley, n=4, Glc beta1->3,4 Glc) → 4 D-Glucose  (cytosol)
   Genes: WP_053826028.1 or WP_053826425.1 or WP_053826749.1
2. Glucan hydrolysis by beta-1,4- and beta-1,3 glucosidase
   5 H2O + Beta-1,3/1,4-glucan (Barley, n=6, Glc beta1->3,4 Glc) → 6 D-Glucose  (cytosol)
   Genes: WP_053826028.1 or WP_053826425.1 or WP_053826749.1

Glutathione metabolism
1. Glutathione peridoxase, EC 1.11.1.9
   2 Reduced glutathione + Hydrogen peroxide → Oxidized glutathione + 2 H2O  (cytosol)
   Genes: WP_082057360.1

Nitrite metabolism
1. Hydroxylamine reductase, EC 1.7.99.1
   2 H+ + NADH + Hydroxylamine → H2O + NAD+ + Ammonium  (cytosol)
   Genes: WP_053826378.1
2. NTRARz
   Nitrate + Reduced thioredoxin → H2O + Nitrite + Oxidized thioredoxin  (cytosol)
   Genes: WP_045089344.1

Amino acids and related molecules
1. Imidazole glycerol 3 phosphate synthase, EC 2.4.2.-, 4.1.3.-, 4.3.2.
   L-Glutamine + 5-[(5-phospho-1-deoxyribulos-1-ylamino)methylideneamino]-1-(5-phosphoribosyl)imidazole-4-carboxamide → 5-Amino-1-(5-Phospho-D-ribosyl)imidazole-4-carboxamide + D-erythro-1-(Imidazol-4-yl)glycerol 3-phosphate + L-Glutamate + 2 H+  (cytosol)
   Genes: WP_045089390.1
2. Imidazolonepropionase, EC 3.5.2, 3.5.2.7
   H2O + 4-Imidazolone-5-propanoate → N-Formimidoyl-L-glutamate  (cytosol)
   Genes: WP_053826265.1

Fatty acid elongation
1. B-ketoacyl synthetase (palmitate, n-C16:0), EC 2.3.1.85
   Acetyl-CoA + 20 H+ + 7 Malonyl-CoA + 14 NADPH → 7 CO2 + 8 CoA + 6 H2O + Hexadecanoate (n-C16:0) + 14 NADP+  (cytosol)
   Genes: WP_045090433.1 and WP_053826223.1

Anaplerotic Pathway
1. Lactate dehydrogenase
   Menaquinol 8 + 2 Pyruvate + Dihydrolipoyl carrier protein LarG ⇌ 2 D-Lactate + Menaquinone 8 + Lipoyl carrier protein LarG  (cytosol)

Laminarine Metabolism
1. Laminaribiase
   H2O + Laminaribiose → 2 D-Glucose  (cytosol)
   Genes: WP_053826028.1 or WP_053826425.1
2. Laminarinase (extracellular)
   14 H2O + Laminarin (n=30 repeat units, beta -1,3 glc) → 15 Laminaribiose  (extracellular space)
   Genes: WP_053826749.1

Terpenoid backbone biosynthesis
1. 2C-methyl-D-erythritol 2,4 cyclodiphosphate dehydratase
   2-C-methyl-D-erythritol 2,4-cyclodiphosphate + NADPH → 1-hydroxy-2-methyl-2-(E)-butenyl 4-diphosphate + H2O + NADP+  (cytosol)
   Genes: WP_053827007.1

Vitamins and Cofactor Biosynthesis
1. 5,10-methylenetetrahydrofolate reductase (FADH2), EC 1.7.99.5
   FADH2 + H+ + 5,10-Methylenetetrahydrofolate → 5-Methyltetrahydrofolate + FAD  (cytosol)
2. Phosphopantothenate-cysteine ligase, EC 6.3.2.5
   D-4'-Phosphopantothenate + CTP + L-Cysteine → N-((R)-4-Phosphopantothenoyl)-L-cysteine + CDP + H+ + Phosphate  (cytosol)
   Genes: WP_045089384.1

Nicotinate and nicotinamide metabolism
1. NAPRTase, EC 2.4.2.11
   H+ + Nicotinate + 5-Phospho-alpha-D-ribose 1-diphosphate → Nicotinate D-ribonucleotide + Diphosphate  (cytosol)
   Genes: WP_053826483.1

Biomass and maintenance functions
1. Nucleoside-triphosphatase (ATP), EC 3.6.4.9
   ATP + H2O → ADP + H+ + Phosphate  (cytosol)
   Genes: WP_053825943.1 or WP_053826729.1 or WP_082057310.1
2. ATP maintenance requirement, EC 3.6.1.15, 3.6.1.3, 3.6.1.5
   ATP + H2O → ADP + H+ + Phosphate  (cytosol)
   Genes: none (spontaneous)

Nitrate Reduction Pathway
1. Nitrite Reductase (hydroxylamine forming)
   5 H+ + Nitrite + 2 Ferredoxin (reduced form 4:2) → H2O + 2 Ferredoxin (oxidized form 4:2) + Hydroxylamine  (cytosol)

Respiration
1. Polyphosphate kinase
   ATP + Diphosphate → ADP + Inorganic triphosphate  (cytosol)
   Genes: WP_045090208.1 or WP_045090494.1
2. Polyphosphate kinase
   ATP + Phosphate → ADP + Diphosphate  (cytosol)
   Genes: WP_045090208.1 or WP_045090494.1

Vitamin B6 metabolism
1. Pyridoxine oxidase, EC 1.4.3.5
   O2 + Pyridoxine → Hydrogen peroxide + Pyridoxal  (cytosol)
   Genes: WP_045089097.1

Pyridoxine Metabolism
1. Pyridoxal oxidase, EC 1.4.3.5
   2 Hydrogen peroxide + Pyridoxamine → 2 H2O + Ammonium + 0.5 O2 + Pyridoxal  (cytosol)
   Genes: WP_045089097.1

Alternate Carbon source
1. Raffinose hydrolase, EC 3.2.1.26
   H2O + Raffinose → D-Fructose + Melibiose  (periplasm)

PEP-dependent transporter
1. D-sorbitol transport via PEP:Pyr PTS
   Phosphoenolpyruvate [cytosol] + D-Sorbitol [extracellular space] → Pyruvate [cytosol] + D-Sorbitol 6-phosphate [cytosol]

Secondary transporters
1. D sorbitol transport in via proton symport
   H+ [extracellular space] + D-Sorbitol [extracellular space] → H+ [cytosol] + D-Sorbitol [cytosol]
   Genes: WP_053826658.1

Glycogen and sucrose metabolism
1. Sucrose phosphate synthase, EC 2.4.1.14
   D-Fructose 6-phosphate + UDPglucose → H+ + Sucrose 6-phosphate + UDP  (cytosol)
   Genes: WP_053826616.1

Glyoxylate and dicarboxylate metabolism
1. Serine-glyoxilate aminotransferase, EC 2.6.1.45
   Glyoxylate + L-Serine ⇌ Glycine + Hydroxypyruvate  (cytosol)

Oxidoreduction of electron transfer metabolites
1. Succinyl-coA reductase (NADPH), EC 1.2.1.76
   H+ + NADPH + Succinyl-CoA ⇌ CoA + NADP+ + Succinic semialdehyde  (cytosol)

Lipopolysaccharide biosynthesis
1. DTDP-4-dehydrorhamnose reductase, EC 1.1.1.133
   DTDP-L-rhamnose + NADP+ ⇌ DTDP-4-dehydro-6-deoxy-L-mannose + H+ + NADPH  (cytosol)
   Genes: WP_045089428.1

Cofactor and Prosthetic Group Metabolism
1. Hydrogen peroxide reductase (thioredoxin), EC 1.11.1.16
   Hydrogen peroxide + Reduced thioredoxin → 2 H2O + Oxidized thioredoxin  (cytosol)
   Genes: (WP_045090401.1 and WP_045090764.1) or (WP_045090764.1 and WP_053826855.1) or (WP_045090764.1 and WP_053827123.1)

Sulfur metabolism
1. Thiosulfate Reductase, EC 2.8.1.3
   2 Reduced glutathione + Thiosulfate ⇌ Oxidized glutathione + Hydrogen sulfide + Sulfite  (cytosol)

Aminosugar metabolism
1. UDP-N-acetyl-D-glucosamine 2-epimerase (Hydrolysis), EC 5.1.3.7
   H2O + UDP-N-acetyl-D-glucosamine → N-Acetyl-D-mannosamine + H+ + UDP  (cytosol)
   Genes: WP_053826562.1